Path2Models BMID000000141268: Arginine and proline metabolism
Organism: Methanosphaera stadtmanae (strain ATCC 43021 / DSM 3091 / JCM 11832 / MCB-3)
26 reactions and 30 genes.
The model assigns no subsystems; reactions are grouped by the KEGG pathway of their KEGG reaction, so a group may be only a fragment of its pathway. Arrows are two-way because the pipeline did not curate directions.

1. 2-(Nomega-L-arginino)succinate arginine-lyase (fumarate-forming), EC 4.3.2.1
   L-argininium(1+) + fumarate(2-) ⇌ (N(omega)-L-arginino)succinate(1-)  (intracellular)
   Genes: argH [Msp_0618] or MetaCyc_GJEZ_618_MONOMER

2. L-Citrulline:L-aspartate ligase (AMP-forming), EC 6.3.4.5
   H(+) + diphosphate(3-) + AMP + (N(omega)-L-arginino)succinate(1-) ⇌ L-citrulline zwitterion + ATP + L-aspartate(1-)  (intracellular)
   Genes: MSP_RS07250 [Msp_1459] or MetaCyc_GJEZ_1460_MONOMER

3. Carbamoyl-phosphate:L-ornithine carbamoyltransferase, EC 2.1.3.3
   H(+) + L-citrulline zwitterion + phosphate ⇌ L-ornithinium(1+) + carbamoyl phosphate(2-)  (intracellular)
   Genes: argF [Msp_0031] or MetaCyc_GJEZ_31_MONOMER

4. N2-Acetyl-L-ornithine:L-glutamate N-acetyltransferase, EC 2.3.1.35
   L-ornithinium(1+) + N-acetyl-L-glutamate(2-) ⇌ N(2)-acetyl-L-ornithine zwitterion + L-glutamate  (intracellular)
   Genes: argJ [Msp_0549] or MetaCyc_GJEZ_549_MONOMER

5. N2-Acetyl-L-ornithine:2-oxoglutarate aminotransferase, EC 2.6.1.11
   2-oxoglutarate + N(2)-acetyl-L-ornithine zwitterion ⇌ 2-acetamido-5-oxopentanoate + L-glutamate  (intracellular)
   Genes: MSP_RS00180 [Msp_0037] or MetaCyc_GJEZ_37_MONOMER

6. N-acetyl-L-glutamate-5-semialdehyde:NADP+ 5-oxidoreductase (phosphrylating), EC 1.2.1.38
   H(+) + N-acetyl-L-gamma-glutamyl phosphate(3-) + NADPH ⇌ 2-acetamido-5-oxopentanoate + NADP(+) + phosphate  (intracellular)
   Genes: argC [Msp_0552] or MetaCyc_GJEZ_552_MONOMER

7. L-Glutamate:NADP+ oxidoreductase (deaminating), EC 1.4.1.13, 1.4.1.2, 1.4.1.3, 1.4.1.4
   H2O + NADP(+) + L-glutamate ⇌ H(+) + NH4(+) + 2-oxoglutarate + NADPH  (intracellular)
   Genes: gdhA [Msp_1416] or MSP_RS02555 [Msp_0510] or MetaCyc_GJEZ_667_MONOMER or MetaCyc_GJEZ_669_MONOMER or MetaCyc_GJEZ_670_MONOMER or MetaCyc_GJEZ_1418_MONOMER

8. L-erythro-4-hydroxyglutamate:2-oxoglutarate aminotransferase, EC 2.6.1.1, 2.6.1.23
   2-oxoglutarate + 4-hydroxy-L-glutamate(1-) ⇌ L-glutamate + D-4-hydroxy-2-oxoglutarate  (intracellular)
   Genes: MSP_RS02555 [Msp_0510]

9. D-Aspartate:2-oxoglutarate aminotransferase, EC 2.6.1.21
   4-hydroxy-L-glutamate(1-) + oxaloacetate ⇌ D-4-hydroxy-2-oxoglutarate + D-aspartate(1-)  (intracellular)
   Genes: MSP_RS02555 [Msp_0510]

10. L-Glutamate:ammonia ligase (ADP-forming), EC 6.3.1.2
   H(+) + L-glutamine zwitterion + ADP + phosphate ⇌ NH4(+) + ATP + L-glutamate  (intracellular)
   Genes: glnA [Msp_0234]

11. acetyl-CoA:L-glutamate N-acetyltransferase, EC 2.1.4.1, 2.3.1.1
   H(+) + CoA + N-acetyl-L-glutamate(2-) ⇌ acetyl-CoA(4-) + L-glutamate  (intracellular)
   Genes: argJ [Msp_0549] or MetaCyc_GJEZ_549_MONOMER

12. L-glutamate:NAD+ oxidoreductase (deaminating), EC 1.4.1.2, 1.4.1.3, 1.4.1.4
   H2O + NAD(+) + L-glutamate ⇌ H(+) + NADH(2-) + NH4(+) + 2-oxoglutarate  (intracellular)
   Genes: gdhA [Msp_1416] or MSP_RS02555 [Msp_0510]

13. L-Proline:NAD+ 5-oxidoreductase, EC 1.5.1.2, 1.5.99.8
   H(+) + H(+) + NADH(2-) + (S)-1-pyrroline-5-carboxylate ⇌ L-proline + NAD(+)  (intracellular)
   Genes: MSP_RS06520 [Msp_1314]

14. trans-4-Hydroxy-L-proline:NAD+ 5-oxidoreductase, EC 1.5.1.12, 1.5.1.2
   H(+) + H(+) + NADH(2-) + 1-pyrroline-3-hydroxy-5-carboxylate ⇌ NAD(+) + trans-4-hydroxy-L-proline zwitterion  (intracellular)
   Genes: MSP_RS06520 [Msp_1314]

15. trans-4-Hydroxy-L-proline:NADP+ 5-oxidoreductase, EC 1.5.1.12, 1.5.1.2
   H(+) + H(+) + NADPH + 1-pyrroline-3-hydroxy-5-carboxylate ⇌ NADP(+) + trans-4-hydroxy-L-proline zwitterion  (intracellular)
   Genes: MSP_RS06520 [Msp_1314]

16. trans-4-Hydroxy-L-proline:(acceptor) oxidoreductase, EC 1.5.-.-, 1.5.1.12, 1.5.99.8
   H(+) + FADH2 + 1-pyrroline-3-hydroxy-5-carboxylate ⇌ trans-4-hydroxy-L-proline zwitterion + FAD  (intracellular)
   Genes: MSP_RS06520 [Msp_1314]

17. L-Proline:NADP+ 5-oxidoreductase, EC 1.5.1.2
   2 H(+) + (S)-1-pyrroline-5-carboxylate + NADPH ⇌ L-proline + NADP(+)  (intracellular)
   Genes: MSP_RS06520 [Msp_1314]

18. L-proline:(acceptor) oxidoreductase, EC 1.5.99.8
   H(+) + AH2 + (S)-1-pyrroline-5-carboxylate ⇌ L-proline + an oxidized electron acceptor  (intracellular)
   Genes: MSP_RS06520 [Msp_1314]

19. L-Glutamine amidohydrolase, EC 1.4.1.13, 1.4.7.1, 3.5.1.2, 3.5.1.38, 4.3.3.6, 6.3.5.4, 6.3.5.5
   H2O + L-glutamine zwitterion ⇌ NH4(+) + L-glutamate  (intracellular)
   Genes: glnA [Msp_0234] or MetaCyc_GJEZ_72_MONOMER or MetaCyc_GJEZ_490_MONOMER or MetaCyc_GJEZ_667_MONOMER or MetaCyc_GJEZ_669_MONOMER or MetaCyc_GJEZ_670_MONOMER or MetaCyc_GJEZ_1201_MONOMER

20. ATP:carbamate phosphotransferase, EC 2.7.2.2
   2 H(+) + carbamoyl phosphate(2-) + ADP ⇌ CO(2) + NH4(+) + ATP  (intracellular)

21. L-arginine carboxy-lyase (agmatine-forming), EC 4.1.1.19
   H(+) + L-argininium(1+) ⇌ CO(2) + agmatinium(2+)  (intracellular)
   Genes: MSP_RS06585 [Msp_1327] or MetaCyc_GJEZ_1328_MONOMER

22. Agmatine amidinohydrolase, EC 3.5.3.11
   H2O + agmatinium(2+) ⇌ urea + putrescine  (intracellular)
   Genes: speB [Msp_0415]

23. L-Arginine amidinohydrolase, EC 3.5.3.1
   H2O + L-argininium(1+) ⇌ L-ornithinium(1+) + urea  (intracellular)
   Genes: MetaCyc_GJEZ_415_MONOMER

24. N2-Acetyl-L-ornithine amidohydrolase, EC 3.5.1.14, 3.5.1.16
   H2O + N(2)-acetyl-L-ornithine zwitterion ⇌ L-ornithinium(1+) + acetate  (intracellular)
   Genes: argJ [Msp_0549]

25. ATP:N-acetyl-L-glutamate 5-phosphotransferase, EC 2.7.2.8
   ATP + N-acetyl-L-glutamate(2-) ⇌ N-acetyl-L-gamma-glutamyl phosphate(3-) + ADP  (intracellular)
   Genes: argB [Msp_0550] or MetaCyc_GJEZ_550_MONOMER

26. Creatinine amidohydrolase, EC 3.5.2.10
   creatinine + H2O ⇌ creatine zwitterion  (intracellular)
   Genes: MetaCyc_GJEZ_1177_MONOMER